A KEGG organism pathway
Organism: Bacillus thuringiensis serovar kurstaki HD73 (Prokaryotes > Bacteria > Bacilli > Bacillus)
Derived from the reference map by orthology, which does not show that the pathway is active here.

Reaction sequence 1:
(1) D-Glucose 1-phosphate => dTDP-glucose. dTTP + D-Glucose 1-phosphate <=> Diphosphate + dTDP-glucose (R02328, EC 2.7.7.24). Catalysed by glucose-1-phosphate thymidylyltransferase: HD73_1443.
(2) dTDP-glucose => dTDP-4-oxo-6-deoxy-D-glucose. dTDP-glucose <=> dTDP-4-oxo-6-deoxy-D-glucose + H2O (R06513, EC 4.2.1.46). Catalysed by dTDP-glucose 4,6-dehydratase: HD73_1445.
(3) dTDP-4-oxo-6-deoxy-D-glucose <=> dTDP-4-dehydro-beta-L-rhamnose (R06514, EC 5.1.3.13). Catalysed by dTDP-4-dehydrorhamnose 3,5-epimerase: HD73_1444.
(4) dTDP-4-dehydro-beta-L-rhamnose => dTDP-L-rhamnose. dTDP-L-rhamnose + NADP+ <=> dTDP-4-dehydro-beta-L-rhamnose + NADPH + H+ (R02777, EC 1.1.1.133). Catalysed by dTDP-4-dehydrorhamnose reductase: HD73_1446.

Reaction sequence 2:
(1) UDP-N-acetyl-alpha-D-glucosamine => UDP-2-acetamido-4-dehydro-2,6-dideoxyglucose. UDP-N-acetyl-alpha-D-glucosamine <=> UDP-2-acetamido-4-dehydro-2,6-dideoxyglucose + H2O (R10266, EC 4.2.1.135). Catalysed by UDP-N-acetylglucosamine 4,6-dehydratase: HD73_4035.
(2) UDP-2-acetamido-4-dehydro-2,6-dideoxyglucose => UDP-2-acetamido-2,6-dideoxy-alpha-D-glucose. UDP-2-acetamido-4-dehydro-2,6-dideoxyglucose + NADPH + H+ <=> UDP-2-acetamido-2,6-dideoxy-alpha-D-glucose + NADP+ (R12556, EC 1.1.1.-). Catalysed by UDP-4-keto-6-deoxy-GlcNAc-4-reductase: HD73_4034.

Reaction sequence 3 (genes listed for only part of it):
(1) D-Glucose 1-phosphate <=> CDP-glucose. CTP + D-Glucose 1-phosphate <=> Diphosphate + CDP-glucose (R00956, EC 2.7.7.33). Catalysed by glucose-1-phosphate cytidylyltransferase: HD73_3622, HD73_3774.
(2) CDP-glucose => CDP-4-dehydro-6-deoxy-D-glucose. CDP-glucose <=> CDP-4-dehydro-6-deoxy-D-glucose + H2O (R02426, EC 4.2.1.45). Catalysed by CDP-glucose 4,6-dehydratase: HD73_3623, HD73_3777.
(3) CDP-4-dehydro-6-deoxy-D-glucose => CDP-4-dehydro-3,6-dideoxy-D-glucose. Reaction R03391 or R03392. No gene is listed for this step.
(4) CDP-4-dehydro-3,6-dideoxy-D-glucose => CDP-abequose. Reaction R08711. No gene is listed for this step.

Further reactions:
UDP-N-acetyl-alpha-D-glucosamine => UDP-2-acetamido-2,6-dideoxy-beta-L-arabino-hexos-4-ulose. UDP-N-acetyl-alpha-D-glucosamine <=> UDP-2-acetamido-2,6-dideoxy-beta-L-arabino-hexos-4-ulose + H2O (R09697, EC 4.2.1.115). Catalysed by UDP-N-acetylglucosamine 4,6-dehydratase: HD73_4035.
UDP-glucose => UDP-glucuronate. UDP-glucose + H2O + 2 NAD+ <=> UDP-glucuronate + 2 NADH + 2 H+ (R00286, EC 1.1.1.22). Catalysed by UDPglucose 6-dehydrogenase: HD73_5604, HD73_5670.
UDP-N-acetyl-alpha-D-glucosamine => UDP-N-acetyl-2-amino-2-deoxy-D-glucuronate. UDP-N-acetyl-alpha-D-glucosamine + 2 NAD+ + H2O <=> UDP-N-acetyl-2-amino-2-deoxy-D-glucuronate + 2 NADH + 2 H+ (R00421, EC 1.1.1.136). Catalysed by UDP-N-acetyl-D-glucosamine dehydrogenase: HD73_0575.
UDP-N-acetyl-alpha-D-glucosamine <=> UDP-N-acetyl-D-mannosamine (R00420, EC 5.1.3.14). Catalysed by UDP-N-acetylglucosamine 2-epimerase (non-hydrolysing): HD73_5603.
D-Glucose 1-phosphate <=> UDP-glucose. UTP + D-Glucose 1-phosphate <=> Diphosphate + UDP-glucose (R00289, EC 2.7.7.9). Catalysed by UTP--glucose-1-phosphate uridylyltransferase: HD73_5216, HD73_5678.
N-Acetyl-alpha-D-glucosamine 1-phosphate => UDP-N-acetyl-alpha-D-glucosamine. UTP + N-Acetyl-alpha-D-glucosamine 1-phosphate <=> Diphosphate + UDP-N-acetyl-alpha-D-glucosamine (R00416, EC 2.7.7.23). Catalysed by bifunctional UDP-N-acetylglucosamine pyrophosphorylase / glucosamine-1-phosphate N-acetyltransferase: HD73_0047.

Other genes on the map:
HD73_5669: UDP-glucose 4-epimerase / UDP-N-acetylglucosamine 4-epimerase [K01784; EC 5.1.3.2]
HD73_5863: UDP-glucose 4-epimerase [K01784; EC 5.1.3.2]
HD73_0326: NAD-dependent epimerase/dehydratase [K01784; EC 5.1.3.2]
HD73_0576: hypothetical protein [K01784; EC 5.1.3.2]

The pathway described above: O-Antigen nucleotide sugar biosynthesis - Bacillus thuringiensis serovar kurstaki HD73
KEGG pathway btt00541
Class: Metabolism > Glycan biosynthesis and metabolism

Modules complete in this genome:
dTDP-L-Rha biosynthesis, Glc-1P => dTDP-L-Rha (M00793)
UDP-QuiNAc biosynthesis, UDP-GlcNAc => UDP-QuiNAc (M01009)
UDP-XylNAc biosynthesis, UDP-GlcNAc => UDP-XylNAc (M01005)
